Plant polysaccharide degradation in Salmonella enterica subsp enterica serovar Enteritidis str CDC 2010K 1444
Subsystem of AGORA2 Salmonella enterica subsp enterica serovar Enteritidis str CDC 2010K 1444, a genome-scale metabolic model of Salmonella enterica subsp enterica serovar Enteritidis str CDC 2010K 1444, version 2.01. It holds 3 reactions and 1 gene.

1. a-galactosidase (melibiose) (GALS3), EC 3.2.1.22
   H2O + Melibiose -> D-Galactose + D-glucose  (cytosol)
   Genes: SEEE1444_RS28565

2. a-galactosidase (stachyose) (STYSGH), EC 3.2.1.22
   H2O + Stachyose <-> D-Galactose + Raffinose  (cytosol)
   Genes: SEEE1444_RS28565

3. Raffinose galactohydrolase (RAFGH), EC 3.2.1.22
   H2O + Raffinose -> D-Galactose + Sucrose  (cytosol)
   Genes: SEEE1444_RS28565